Chloroalkane and chloroalkene degradation in Firmicutes bacterium CAG:791 (metagenomic species pangenome msp_0825)
Subsystem of Gut microbiome atlas model msp_0825, a genome-scale metabolic model of Firmicutes bacterium CAG:791 (metagenomic species pangenome msp_0825). It holds 6 reactions.
The model file names no subsystems; reactions are grouped by the subsystem or pathway that their identifiers have in BiGG, VMH, KEGG or MetaCyc, so a group may be only a fragment of its pathway.

reaction | equation | compartment | EC | gene rule | PMID
Chloroacetaldehyde:NAD+ oxidoreductase | H2O + NAD + 2-Chloroethanal -> NADH + 2 H+ + Chloroacetic acid | cytosol | 1.2.1.3 | - | -
rxn06926 | H2O + ATP + H+ + Ethyne + Reducedferredoxin <-> ADP + Phosphate + Ethylene + Oxidizedferredoxin | cytosol | 1.18.6.1 | - | -
trans-3-Chloro-2-propene-1-ol:NAD+ oxidoreductase | NAD + trans-3-Chloro-2-propene-1-ol <-> NADH + H+ + 3-Chloroallyl aldehyde | cytosol | 1.1.1.1 | - | -
rxn03552 | H2O + 3-Chloroallyl aldehyde -> 3 H+ + trans-3-Chloroacrylic acid | cytosol | 1.2.1.3 | - | -
cis-3-Chloro-2-propene-1-ol:NAD+ oxidoreductase | NAD + cis-3-Chloro-2-propene-1-ol <-> NADH + H+ + cis-3-Chloroallyl aldehyde | cytosol | 1.1.1.1 | - | -
rxn06890 | H2O + cis-3-Chloroallyl aldehyde -> 3 H+ + cis-3-Chloroacrylic acid | cytosol | 1.2.1.3 | - | -